Folate metabolism in Sarcina nov ERR2221290
Subsystem of AGORA2 Sarcina nov ERR2221290, a genome-scale metabolic model of Sarcina nov ERR2221290, version 2.01. It holds 22 reactions and 13 genes.

1. 4-amino-4-deoxychorismate synthase (ADCS), EC 2.6.1.85
   chorismate + L-glutamine => 4-amino-4-deoxychorismate + L-glutamate  (cytosol)
   Genes: ERR2221290.contigs.RAST.CDS.2474 or ERR2221290.contigs.RAST.CDS.2473
   MetaNetX MNXR30623

2. 4-aminobenzoate synthase (ADCL), EC 4.1.3.38
   4-amino-4-deoxychorismate => 4-Aminobenzoate + H+ + Pyruvate  (cytosol)
   Genes: ERR2221290.contigs.RAST.CDS.2472
   MetaNetX MNXR467

3. dihydropteroate synthase (DHPS), EC 2.5.1.15
   2-Amino-4-hydroxy-6-hydroxymethyl-7,8-dihydropteridine + 4-Aminobenzoate => Dihydropteroate + H2O  (cytosol)
   Genes: ERR2221290.contigs.RAST.CDS.2469
   MetaNetX MNXR1587

4. dihydrofolate synthase (DHFS), EC 6.3.2.12
   ATP + Dihydropteroate + L-glutamate => ADP + 7,8-Dihydrofolate + H+ + phosphate  (cytosol)
   Genes: ERR2221290.contigs.RAST.CDS.2888 and ERR2221290.contigs.RAST.CDS.2888
   MetaNetX MNXR32670

5. dihydrofolate reductase (DHFOR2), EC 1.5.1.3
   7,8-Dihydrofolate + NADP+ <=> Folate + NADPH  (cytosol)
   Genes: ERR2221290.contigs.RAST.CDS.208
   MetaNetX MNXR2269

6. Dihydrofolate Reductase (DHFR), EC 1.5.1.3
   7,8-Dihydrofolate + H+ + NADPH <=> NADP+ + 5,6,7,8-Tetrahydrofolate  (cytosol)
   Genes: ERR2221290.contigs.RAST.CDS.208
   Rhea 15012; KEGG R00939; MetaNetX MNXR97401

7. TetrahydrofolateL-glutamate gamma-ligase (ADP-forming) (FPGS_tm), EC 6.3.2.17
   ATP + L-glutamate + 5,6,7,8-Tetrahydrofolate => ADP + H+ + phosphate + Tetrahydrofolyl-[Glu](2)  (cytosol)
   Genes: ERR2221290.contigs.RAST.CDS.2888 and ERR2221290.contigs.RAST.CDS.2888
   MetaNetX MNXR82872

8. Formate-Tetrahydrofolate Ligase (FTHFL), EC 6.3.2.17
   ATP + Formate + 5,6,7,8-Tetrahydrofolate => 10-Formyltetrahydrofolate + ADP + phosphate  (cytosol)
   Genes: ERR2221290.contigs.RAST.CDS.71
   MetaNetX MNXR2319

9. Folylpolyglutamate Synthetase (10Fthf) (FPGS7), EC 6.3.2.17
   10-Formyltetrahydrofolate + ATP + 4 L-glutamate => 10-formyltetrahydrofolate-[Glu](5) + ADP + 3 H2O + H+ + phosphate  (cytosol)
   Genes: ERR2221290.contigs.RAST.CDS.2888 and ERR2221290.contigs.RAST.CDS.2888
   MetaNetX MNXR81305

10. Methenyltetrahydrofolate Cyclohydrolase (MTHFC), EC 3.5.4.9
   H2O + 5,10-Methenyltetrahydrofolate <=> 10-Formyltetrahydrofolate + H+  (cytosol)
   Genes: ERR2221290.contigs.RAST.CDS.71 or (ERR2221290.contigs.RAST.CDS.670 and ERR2221290.contigs.RAST.CDS.670)
   Rhea 23703; KEGG R01655; MetaNetX MNXR101748

11. dihydropteroate synthase (FOLD3), EC 2.5.1.15
   2-Amino-4-hydroxy-6-hydroxymethyl-7,8-dihydropteridine diphosphate + 4-Aminobenzoate => Dihydropteroate + Diphosphate  (cytosol)
   Genes: ERR2221290.contigs.RAST.CDS.2469
   MetaNetX MNXR69004

12. alkaline phosphatase (Dihydroneopterin) (AKP1), EC 3.1.3.1
   7,8-dihydroneopterin 3-triphosphate(4-) + 3 H2O => Dihydroneopterin + 2 H+ + 3 phosphate  (cytosol)
   Genes: ERR2221290.contigs.RAST.CDS.2470
   MetaNetX MNXR603

13. dihydroneopterin aldolase (DHNPA), EC 4.1.2.25
   Dihydroneopterin => 2-Amino-4-hydroxy-6-hydroxymethyl-7,8-dihydropteridine + glycolaldehyde  (cytosol)
   Genes: ERR2221290.contigs.RAST.CDS.2468
   MetaNetX MNXR1567

14. 2-amino-4-hydroxy-6-hydroxymethyldihydropteridine diphosphokinase (HPPK), EC 2.7.6.3
   2-Amino-4-hydroxy-6-hydroxymethyl-7,8-dihydropteridine + ATP => 2-Amino-4-hydroxy-6-hydroxymethyl-7,8-dihydropteridine diphosphate + AMP + H+  (cytosol)
   Genes: ERR2221290.contigs.RAST.CDS.2468
   MetaNetX MNXR55638

15. Formiminotetrahydrofolate Cyclodeaminase (Ec 4.3.1.4) (FORTHFC), EC 3.2.1.18
   5-Formiminotetrahydrofolate + 2 H+ <=> 5,10-Methenyltetrahydrofolate + Ammonium  (cytosol)
   Genes: ERR2221290.contigs.RAST.CDS.625
   MetaNetX MNXR82885

16. Methylenetetrahydrofolate Dehydrogenase (NADP) (MTHFD), EC 1.5.1.5
   5,10-Methylenetetrahydrofolate + NADP+ <=> 5,10-Methenyltetrahydrofolate + NADPH  (cytosol)
   Genes: ERR2221290.contigs.RAST.CDS.670 and ERR2221290.contigs.RAST.CDS.670
   Rhea 22815; KEGG R01220; MetaNetX MNXR101749

17. 5-Formethyltetrahydrofolate Cyclo-Ligase (FTHFCL), EC 6.3.3.2
   5-formyltetrahydrofolate(2-) + ATP => ADP + 5,10-Methenyltetrahydrofolate + phosphate  (cytosol)
   Genes: ERR2221290.contigs.RAST.CDS.3002
   Rhea 10491; KEGG R02301; MetaNetX MNXR99668

18. methylenetetrahydrofolate reductase NADPH2 (METFR), EC 1.5.1.20
   5-Methyltetrahydrofolate + NADP+ <=> 2 H+ + 5,10-Methylenetetrahydrofolate + NADPH  (cytosol)
   MetaNetX MNXR3645

19. GTP 7, 8-8, 9-Dihydrolase (r0120), EC 3.5.4.16
   GTP + H2O => Formamidopyrimidine nucleoside triphosphate  (cytosol)
   Genes: ERR2221290.contigs.RAST.CDS.2471
   MetaNetX MNXR2834

20. Formamidopyrimidine Nucleoside Triphosphate 7, 8-8, 9-Dihydrolase (r0775), EC 3.5.4.16
   Formamidopyrimidine nucleoside triphosphate + H2O => 2,5-Diaminopyrimidine nucleoside triphosphate + Formate + H+  (cytosol)
   Genes: ERR2221290.contigs.RAST.CDS.2471
   MetaNetX MNXR85297

21. GTP 7, 8-8, 9-Dihydrolase (r0777), EC 3.5.4.16
   2,5-Diaminopyrimidine nucleoside triphosphate => 2,5-Diamino-6-(5-triphosphoryl-3,4-trihydroxy-2-oxopentyl)- amino-4-oxopyrimidine  (cytosol)
   Genes: ERR2221290.contigs.RAST.CDS.2471
   MetaNetX MNXR74388

22. 2-Amino-4-Hydroxy-6- (Erythro-1, 2, 3-Trihydroxypropyl) Dihydropteridine Triphosphate 7, 8-8, 9-Dihydrolase (r0708), EC 3.5.4.16
   7,8-dihydroneopterin 3-triphosphate(4-) + H2O => 2,5-Diamino-6-(5-triphosphoryl-3,4-trihydroxy-2-oxopentyl)- amino-4-oxopyrimidine  (cytosol)
   Genes: ERR2221290.contigs.RAST.CDS.2471
   MetaNetX MNXR74304

Genes: ERR2221290.contigs.RAST.CDS.2472, ERR2221290.contigs.RAST.CDS.2474, ERR2221290.contigs.RAST.CDS.2473, ERR2221290.contigs.RAST.CDS.2470, ERR2221290.contigs.RAST.CDS.208, ERR2221290.contigs.RAST.CDS.2888, ERR2221290.contigs.RAST.CDS.2468, ERR2221290.contigs.RAST.CDS.2469, ERR2221290.contigs.RAST.CDS.625, ERR2221290.contigs.RAST.CDS.3002, ERR2221290.contigs.RAST.CDS.71, ERR2221290.contigs.RAST.CDS.670, ERR2221290.contigs.RAST.CDS.2471